Transport, periplasmatic in Escherichia coli KTE170 (part 3 of 6)
Subsystem of AGORA2 Escherichia coli KTE170, a genome-scale metabolic model of Escherichia coli KTE170, version 2.01. It holds 1153 reactions.

reaction | equation | compartment | EC | gene rule | PMID
cerivastatin-M23-glucuronide diffusion extracellular to periplasm | cerivastatin-M23-glucuronide [extracellular space] ⇌ cerivastatin-M23-glucuronide [periplasm] | several | - | - | -
Glucuronate transport in via proton symport cerivastatin-M23-glucuronide, periplasmatic | cerivastatin-M23-glucuronide [periplasm] + proton [periplasm] → cerivastatin-M23-glucuronide [cytosol] + proton [cytosol] | several | - | - | -
Cyanate diffusion extracellular to periplasm | Cyanate [extracellular space] ⇌ Cyanate [periplasm] | several | - | - | -
Cyanate transport via proton symport, periplasmatic | Cyanate [periplasm] + proton [periplasm] → Cyanate [cytosol] + proton [cytosol] | several | - | - | -
Cytidine diffusion extracellular to periplasm | Cytidine [extracellular space] ⇌ Cytidine [periplasm] | several | - | - | -
cytidine transport in via proton symport, periplasmatic | Cytidine [periplasm] + proton [periplasm] → Cytidine [cytosol] + proton [cytosol] | several | - | - | -
Cytidine Transport in via Sodium Symport, periplasmatic | Cytidine [periplasm] + Sodium [periplasm] → Cytidine [cytosol] + Sodium [cytosol] | several | - | - | -
Clonazepam diffusion extracellular to periplasm | Clonazepam [extracellular space] ⇌ Clonazepam [periplasm] | several | - | - | -
Deaminated Amiodarone Glucuronide (M14) diffusion extracellular to periplasm | Deaminated Amiodarone Glucuronide (M14) [extracellular space] ⇌ Deaminated Amiodarone Glucuronide (M14) [periplasm] | several | - | - | -
Glucuronate transport in via proton symport Deaminated Amiodarone Glucuronide (M14), periplasmatic | Deaminated Amiodarone Glucuronide (M14) [periplasm] + proton [periplasm] → Deaminated Amiodarone Glucuronide (M14) [cytosol] + proton [cytosol] | several | - | - | -
beta-glucuronidase reaction product export Deaminated Amiodarone (M5), periplasmatic | Deaminated Amiodarone (M5) [cytosol] → Deaminated Amiodarone (M5) [periplasm] | several | - | - | -
Deaminated Amiodarone (M5) diffusion extracellular to periplasm | Deaminated Amiodarone (M5) [extracellular space] ⇌ Deaminated Amiodarone (M5) [periplasm] | several | - | - | -
2-deoxyadenosine diffusion extracellular to periplasm | 2-deoxyadenosine [extracellular space] ⇌ 2-deoxyadenosine [periplasm] | several | - | - | -
deoxyadenosine transport in via proton symport reversible, periplasmatic | 2-deoxyadenosine [periplasm] + proton [periplasm] ⇌ 2-deoxyadenosine [cytosol] + proton [cytosol] | several | - | - | -
Diclofenac Acyl Glucuronide diffusion extracellular to periplasm | Diclofenac Acyl Glucuronide [extracellular space] ⇌ Diclofenac Acyl Glucuronide [periplasm] | several | - | - | -
Glucuronate transport in via proton symport Diclofenac Acyl Glucuronide, periplasmatic | Diclofenac Acyl Glucuronide [periplasm] + proton [periplasm] → Diclofenac Acyl Glucuronide [cytosol] + proton [cytosol] | several | - | - | -
beta-glucuronidase reaction product export Diclofenac, periplasmatic | Diclofenac [cytosol] → Diclofenac [periplasm] | several | - | - | -
Diclofenac diffusion extracellular to periplasm | Diclofenac [extracellular space] ⇌ Diclofenac [periplasm] | several | - | - | -
deoxycholic acid diffusion extracellular to periplasm | deoxycholic acid [extracellular space] ⇌ deoxycholic acid [periplasm] | several | - | - | -
Deoxycytidine diffusion extracellular to periplasm | Deoxycytidine [extracellular space] ⇌ Deoxycytidine [periplasm] | several | - | - | -
deoxycytidine transport in via proton symport reversible, periplasmatic | Deoxycytidine [periplasm] + proton [periplasm] ⇌ Deoxycytidine [cytosol] + proton [cytosol] | several | - | - | -
Di-N-Desethylamiodarone Glucuronide Conjugate (DDEA_Glc)  diffusion extracellular to periplasm | Di-N-Desethylamiodarone Glucuronide Conjugate (DDEA_Glc) [extracellular space] ⇌ Di-N-Desethylamiodarone Glucuronide Conjugate (DDEA_Glc) [periplasm] | several | - | - | -
Glucuronate transport in via proton symport Di-N-Desethylamiodarone Glucuronide Conjugate (DDEA_Glc), periplasmatic | Di-N-Desethylamiodarone Glucuronide Conjugate (DDEA_Glc) [periplasm] + proton [periplasm] → Di-N-Desethylamiodarone Glucuronide Conjugate (DDEA_Glc) [cytosol] + proton [cytosol] | several | - | - | -
beta-glucuronidase reaction product export Di-N-Desethylamiodarone (DDEA), periplasmatic | Di-N-Desethylamiodarone (DDEA) [cytosol] → Di-N-Desethylamiodarone (DDEA) [periplasm] | several | - | - | -
Di-N-Desethylamiodarone (DDEA)  diffusion extracellular to periplasm | Di-N-Desethylamiodarone (DDEA) [extracellular space] ⇌ Di-N-Desethylamiodarone (DDEA) [periplasm] | several | - | - | -
Desmethylastemozole Glucuronide diffusion extracellular to periplasm | Desmethylastemozole Glucuronide [extracellular space] ⇌ Desmethylastemozole Glucuronide [periplasm] | several | - | - | -
Glucuronate transport in via proton symport Desmethylastemozole Glucuronide, periplasmatic | Desmethylastemozole Glucuronide [periplasm] + proton [periplasm] → Desmethylastemozole Glucuronide [cytosol] + proton [cytosol] | several | - | - | -
beta-glucuronidase reaction product export Desmethylastemizole, periplasmatic | Desmethylastemizole [cytosol] → Desmethylastemizole [periplasm] | several | - | - | -
Desmethylastemizole diffusion extracellular to periplasm | Desmethylastemizole [extracellular space] ⇌ Desmethylastemizole [periplasm] | several | - | - | -
Gemcitabine diffusion extracellular to periplasm | Gemcitabine [extracellular space] ⇌ Gemcitabine [periplasm] | several | - | - | -
Cytidine Deaminase (Gemcitabine), periplasmatic | Gemcitabine + Water + proton → 2,2-Difluorodeoxyuridine + Ammonium | periplasm | - | - | -
2,2-Difluorodeoxyuridine diffusion extracellular to periplasm | 2,2-Difluorodeoxyuridine [extracellular space] ⇌ 2,2-Difluorodeoxyuridine [periplasm] | several | - | - | -
glycochenodeoxycholate diffusion extracellular to periplasm | glycochenodeoxycholate [extracellular space] ⇌ glycochenodeoxycholate [periplasm] | several | - | - | -
Deoxyguanosine diffusion extracellular to periplasm | Deoxyguanosine [extracellular space] ⇌ Deoxyguanosine [periplasm] | several | - | - | -
deoxyguanosine transport in via proton symport, periplasmatic | Deoxyguanosine [periplasm] + proton [periplasm] → Deoxyguanosine [cytosol] + proton [cytosol] | several | - | - | -
5,6-Dihydro-5-fluorouracil diffusion extracellular to periplasm | 5,6-Dihydro-5-fluorouracil [extracellular space] ⇌ 5,6-Dihydro-5-fluorouracil [periplasm] | several | - | - | -
5,6-Dihydro 5-Fluoro Uracil Transport via Faciliated Diffusion, periplasmatic | 5,6-Dihydro-5-fluorouracil [periplasm] ⇌ 5,6-Dihydro-5-fluorouracil [cytosol] | several | - | - | -
2,3-dihydroxicinnamic acid diffusion extracellular to periplasm | 2,3-dihydroxicinnamic acid [extracellular space] ⇌ 2,3-dihydroxicinnamic acid [periplasm] | several | - | - | -
2,3-dihydroxicinnamic acid transport in via proton symport reversible, periplasmatic | 2,3-dihydroxicinnamic acid [periplasm] + proton [periplasm] ⇌ 2,3-dihydroxicinnamic acid [cytosol] + proton [cytosol] | several | - | - | -
3-(2,3-Dihydroxyphenyl)propanoate diffusion extracellular to periplasm | 3-(2,3-Dihydroxyphenyl)propanoate [extracellular space] ⇌ 3-(2,3-Dihydroxyphenyl)propanoate [periplasm] | several | - | - | -
3-(2,3-Dihydroxyphenyl)propanoate transport in via proton symport reversible, periplasmatic | 3-(2,3-Dihydroxyphenyl)propanoate [periplasm] + proton [periplasm] ⇌ 3-(2,3-Dihydroxyphenyl)propanoate [cytosol] + proton [cytosol] | several | - | - | -
Digoxin 16-Glucuronide diffusion extracellular to periplasm | Digoxin 16-Glucuronide [extracellular space] ⇌ Digoxin 16-Glucuronide [periplasm] | several | - | - | -
Glucuronate transport in via proton symport Digoxin 16-Glucuronide, periplasmatic | Digoxin 16-Glucuronide [periplasm] + proton [periplasm] → Digoxin 16-Glucuronide [cytosol] + proton [cytosol] | several | - | - | -
beta-glucuronidase reaction product export Digoxin, periplasmatic | Digoxin [cytosol] → Digoxin [periplasm] | several | - | - | -
Digoxin diffusion extracellular to periplasm | Digoxin [extracellular space] ⇌ Digoxin [periplasm] | several | - | - | -
Deoxyinosine diffusion extracellular to periplasm | Deoxyinosine [extracellular space] ⇌ Deoxyinosine [periplasm] | several | - | - | -
deoxyinosine transport in via proton symport, periplasmatic | Deoxyinosine [periplasm] + proton [periplasm] → Deoxyinosine [cytosol] + proton [cytosol] | several | - | - | -
Deleobuvir Glucuronide diffusion extracellular to periplasm | Deleobuvir Glucuronide [extracellular space] ⇌ Deleobuvir Glucuronide [periplasm] | several | - | - | -
Glucuronate transport in via proton symport Deleobuvir Glucuronide, periplasmatic | Deleobuvir Glucuronide [periplasm] + proton [periplasm] → Deleobuvir Glucuronide [cytosol] + proton [cytosol] | several | - | - | -
beta-glucuronidase reaction product export Deleobuvir, periplasmatic | Deleobuvir [cytosol] → Deleobuvir [periplasm] | several | - | - | -
Deleobuvir diffusion extracellular to periplasm | Deleobuvir [extracellular space] ⇌ Deleobuvir [periplasm] | several | - | - | -
Dimethylamine diffusion extracellular to periplasm | Dimethylamine [extracellular space] ⇌ Dimethylamine [periplasm] | several | - | - | -
Dimethylamine transport via proton symport, reversible, periplasmatic | Dimethylamine [periplasm] + proton [periplasm] ⇌ Dimethylamine [cytosol] + proton [cytosol] | several | - | - | -
Dimethyl sulfoxide diffusion extracellular to periplasm | Dimethyl sulfoxide [extracellular space] ⇌ Dimethyl sulfoxide [periplasm] | several | - | - | -
Dimethyl sulfide diffusion extracellular to periplasm | Dimethyl sulfide [extracellular space] ⇌ Dimethyl sulfide [periplasm] | several | - | - | -
beta-glucuronidase reaction product export 5-O-Desmethyl Donepezil, periplasmatic | 5-O-Desmethyl Donepezil [cytosol] → 5-O-Desmethyl Donepezil [periplasm] | several | - | - | -
5-O-Desmethyl Donepezil diffusion extracellular to periplasm | 5-O-Desmethyl Donepezil [extracellular space] ⇌ 5-O-Desmethyl Donepezil [periplasm] | several | - | - | -
beta-glucuronidase reaction product export 6-O-Desmethyldonepezil, periplasmatic | 6-O-Desmethyldonepezil [cytosol] → 6-O-Desmethyldonepezil [periplasm] | several | - | - | -
6-O-Desmethyldonepezil diffusion extracellular to periplasm | 6-O-Desmethyldonepezil [extracellular space] ⇌ 6-O-Desmethyldonepezil [periplasm] | several | - | - | -
Donepezil Metabolite M11 diffusion extracellular to periplasm | Donepezil Metabolite M11 [extracellular space] ⇌ Donepezil Metabolite M11 [periplasm] | several | - | - | -
Glucuronate transport in via proton symport Donepezil Metabolite M11, periplasmatic | Donepezil Metabolite M11 [periplasm] + proton [periplasm] → Donepezil Metabolite M11 [cytosol] + proton [cytosol] | several | - | - | -
Donepezil Metabolite M12 diffusion extracellular to periplasm | Donepezil Metabolite M12 [extracellular space] ⇌ Donepezil Metabolite M12 [periplasm] | several | - | - | -
Glucuronate transport in via proton symport Donepezil Metabolite M12, periplasmatic | Donepezil Metabolite M12 [periplasm] + proton [periplasm] → Donepezil Metabolite M12 [cytosol] + proton [cytosol] | several | - | - | -
Donepezil Metabolite M13 diffusion extracellular to periplasm | Donepezil Metabolite M13 [extracellular space] ⇌ Donepezil Metabolite M13 [periplasm] | several | - | - | -
Glucuronate transport in via proton symport Donepezil Metabolite M13, periplasmatic | Donepezil Metabolite M13 [periplasm] + proton [periplasm] → Donepezil Metabolite M13 [cytosol] + proton [cytosol] | several | - | - | -
Donepezil Metabolite M14 diffusion extracellular to periplasm | Donepezil Metabolite M14 [extracellular space] ⇌ Donepezil Metabolite M14 [periplasm] | several | - | - | -
Glucuronate transport in via proton symport Donepezil Metabolite M14, periplasmatic | Donepezil Metabolite M14 [periplasm] + proton [periplasm] → Donepezil Metabolite M14 [cytosol] + proton [cytosol] | several | - | - | -
beta-glucuronidase reaction product export Donepezil Metabolite M9, periplasmatic | Donepezil Metabolite M9 [cytosol] → Donepezil Metabolite M9 [periplasm] | several | - | - | -
Donepezil Metabolite M9 diffusion extracellular to periplasm | Donepezil Metabolite M9 [extracellular space] ⇌ Donepezil Metabolite M9 [periplasm] | several | - | - | -
Etravarine Dihydroxylated Glucuronide diffusion extracellular to periplasm | Etravarine Dihydroxylated Glucuronide [extracellular space] ⇌ Etravarine Dihydroxylated Glucuronide [periplasm] | several | - | - | -
Glucuronate transport in via proton symport Etravarine Dihydroxylated Glucuronide, periplasmatic | Etravarine Dihydroxylated Glucuronide [periplasm] + proton [periplasm] → Etravarine Dihydroxylated Glucuronide [cytosol] + proton [cytosol] | several | - | - | -
beta-glucuronidase reaction product export Etravarine Dihydroxylated (M4  M5  M6), periplasmatic | Etravarine Dihydroxylated (M4, M5, M6) [cytosol] → Etravarine Dihydroxylated (M4, M5, M6) [periplasm] | several | - | - | -
Etravarine Dihydroxylated (M4, M5, M6) diffusion extracellular to periplasm | Etravarine Dihydroxylated (M4, M5, M6) [extracellular space] ⇌ Etravarine Dihydroxylated (M4, M5, M6) [periplasm] | several | - | - | -
Dihydroxyvoriconazole Glucuronide diffusion extracellular to periplasm | Dihydroxyvoriconazole Glucuronide [extracellular space] ⇌ Dihydroxyvoriconazole Glucuronide [periplasm] | several | - | - | -
Glucuronate transport in via proton symport Dihydroxyvoriconazole Glucuronide, periplasmatic | Dihydroxyvoriconazole Glucuronide [periplasm] + proton [periplasm] → Dihydroxyvoriconazole Glucuronide [cytosol] + proton [cytosol] | several | - | - | -
beta-glucuronidase reaction product export Dihydroxyvoriconazole, periplasmatic | Dihydroxyvoriconazole [cytosol] → Dihydroxyvoriconazole [periplasm] | several | - | - | -
Dihydroxyvoriconazole diffusion extracellular to periplasm | Dihydroxyvoriconazole [extracellular space] ⇌ Dihydroxyvoriconazole [periplasm] | several | - | - | -
2-deoxy-D-ribose diffusion extracellular to periplasm | 2-deoxy-D-ribose [extracellular space] ⇌ 2-deoxy-D-ribose [periplasm] | several | - | - | -
Deoxyribose transport via ABC system, periplasmatic | ATP [cytosol] + 2-deoxy-D-ribose [periplasm] + Water [cytosol] → ADP [cytosol] + 2-deoxy-D-ribose [cytosol] + proton [cytosol] + hydrogenphosphate [cytosol] | several | - | - | -
Deoxyuridine diffusion extracellular to periplasm | Deoxyuridine [extracellular space] ⇌ Deoxyuridine [periplasm] | several | - | - | -
deoxyuridine transport in via proton symport, periplasmatic | Deoxyuridine [periplasm] + proton [periplasm] → Deoxyuridine [cytosol] + proton [cytosol] | several | - | - | -
Dextrorphan O-Glucuronide diffusion extracellular to periplasm | Dextrorphan O-Glucuronide [extracellular space] ⇌ Dextrorphan O-Glucuronide [periplasm] | several | - | - | -
Glucuronate transport in via proton symport Dextrorphan O-Glucuronide, periplasmatic | Dextrorphan O-Glucuronide [periplasm] + proton [periplasm] → Dextrorphan O-Glucuronide [cytosol] + proton [cytosol] | several | - | - | -
beta-glucuronidase reaction product export Dextrorphan, periplasmatic | Dextrorphan [cytosol] → Dextrorphan [periplasm] | several | - | - | -
Dextrorphan diffusion extracellular to periplasm | Dextrorphan [extracellular space] ⇌ Dextrorphan [periplasm] | several | - | - | -
Efavirenz Glucuronide diffusion extracellular to periplasm | Efavirenz Glucuronide [extracellular space] ⇌ Efavirenz Glucuronide [periplasm] | several | - | - | -
Glucuronate transport in via proton symport Efavirenz Glucuronide, periplasmatic | Efavirenz Glucuronide [periplasm] + proton [periplasm] → Efavirenz Glucuronide [cytosol] + proton [cytosol] | several | - | - | -
beta-glucuronidase reaction product export Efavirenz, periplasmatic | Efavirenz [cytosol] → Efavirenz [periplasm] | several | - | - | -
Efavirenz diffusion extracellular to periplasm | Efavirenz [extracellular space] ⇌ Efavirenz [periplasm] | several | - | - | -
Eltrombopag Glucuronide (M2) diffusion extracellular to periplasm | Eltrombopag Glucuronide (M2) [extracellular space] ⇌ Eltrombopag Glucuronide (M2) [periplasm] | several | - | - | -
Glucuronate transport in via proton symport Eltrombopag Glucuronide (M2), periplasmatic | Eltrombopag Glucuronide (M2) [periplasm] + proton [periplasm] → Eltrombopag Glucuronide (M2) [cytosol] + proton [cytosol] | several | - | - | -
Eltrombopag M3 (Glucuronide Conjugate) diffusion extracellular to periplasm | Eltrombopag M3 (Glucuronide Conjugate) [extracellular space] ⇌ Eltrombopag M3 (Glucuronide Conjugate) [periplasm] | several | - | - | -
Glucuronate transport in via proton symport Eltrombopag M3 (Glucuronide Conjugate), periplasmatic | Eltrombopag M3 (Glucuronide Conjugate) [periplasm] + proton [periplasm] → Eltrombopag M3 (Glucuronide Conjugate) [cytosol] + proton [cytosol] | several | - | - | -
Eltrombopag M4 (Glucuronide Conjugate) diffusion extracellular to periplasm | Eltrombopag M4 (Glucuronide Conjugate) [extracellular space] ⇌ Eltrombopag M4 (Glucuronide Conjugate) [periplasm] | several | - | - | -
Glucuronate transport in via proton symport Eltrombopag M4 (Glucuronide Conjugate), periplasmatic | Eltrombopag M4 (Glucuronide Conjugate) [periplasm] + proton [periplasm] → Eltrombopag M4 (Glucuronide Conjugate) [cytosol] + proton [cytosol] | several | - | - | -
beta-glucuronidase reaction product export Eltrombopag, periplasmatic | Eltrombopag [cytosol] → Eltrombopag [periplasm] | several | - | - | -
Eltrombopag diffusion extracellular to periplasm | Eltrombopag [extracellular space] ⇌ Eltrombopag [periplasm] | several | - | - | -
17beta-estradiol 3-glucosiduronic acid diffusion extracellular to periplasm | 17beta-estradiol 3-glucosiduronic acid [extracellular space] ⇌ 17beta-estradiol 3-glucosiduronic acid [periplasm] | several | - | - | -
Glucuronate transport in via proton symport estradiol-17-glucuronide, periplasmatic | 17beta-estradiol 3-glucosiduronic acid [periplasm] + proton [periplasm] → 17beta-estradiol 3-glucosiduronic acid [cytosol] + proton [cytosol] | several | - | - | -
beta-glucuronidase reaction product export estradiol, periplasmatic | Estradiol c [cytosol] → Estradiol c [periplasm] | several | - | - | -
estradiol diffusion extracellular to periplasm | Estradiol c [extracellular space] ⇌ Estradiol c [periplasm] | several | - | - | -
16-Glucuronide-estriol diffusion extracellular to periplasm | 16-Glucuronide-estriol [extracellular space] ⇌ 16-Glucuronide-estriol [periplasm] | several | - | - | -
Glucuronate transport in via proton symport estriol-16-glucuronide, periplasmatic | 16-Glucuronide-estriol [periplasm] + proton [periplasm] → 16-Glucuronide-estriol [cytosol] + proton [cytosol] | several | - | - | -
beta-glucuronidase reaction product export estriol, periplasmatic | Estriol c [cytosol] → Estriol c [periplasm] | several | - | - | -
estriol diffusion extracellular to periplasm | Estriol c [extracellular space] ⇌ Estriol c [periplasm] | several | - | - | -
estrone 3-glucosiduronic acid diffusion extracellular to periplasm | estrone 3-glucosiduronic acid [extracellular space] ⇌ estrone 3-glucosiduronic acid [periplasm] | several | - | - | -
Glucuronate transport in via proton symport Estrone-3-glucuronide, periplasmatic | estrone 3-glucosiduronic acid [periplasm] + proton [periplasm] → estrone 3-glucosiduronic acid [cytosol] + proton [cytosol] | several | - | - | -
estrone diffusion extracellular to periplasm | Estrone cytosol [extracellular space] ⇌ Estrone cytosol [periplasm] | several | - | - | -
beta-glucuronidase reaction product export estrone, periplasmatic | Estrone cytosol [cytosol] → Estrone cytosol [periplasm] | several | - | - | -
etha[c] diffusion extracellular to periplasm | Ethanolamine [extracellular space] ⇌ Ethanolamine [periplasm] | several | - | - | -
Ethanolamine transport in via proton symport, periplasmatic | Ethanolamine [periplasm] + proton [periplasm] → Ethanolamine [cytosol] + proton [cytosol] | several | - | - | -
ethanesulfonate diffusion extracellular to periplasm | ethanesulfonate [extracellular space] ⇌ ethanesulfonate [periplasm] | several | - | - | -
ethanesulfonate transport via ABC system, periplasmatic | ATP [cytosol] + ethanesulfonate [periplasm] + Water [cytosol] → ADP [cytosol] + ethanesulfonate [cytosol] + proton [cytosol] + hydrogenphosphate [cytosol] | several | - | - | -
ethanol diffusion extracellular to periplasm | Ethanol [extracellular space] ⇌ Ethanol [periplasm] | several | - | - | -
ethanol reversible transport via proton symport, periplasmatic | Ethanol [periplasm] + proton [periplasm] ⇌ Ethanol [cytosol] + proton [cytosol] | several | - | - | -
Ezetimibe Glucuronide diffusion extracellular to periplasm | Ezetimibe Glucuronide [extracellular space] ⇌ Ezetimibe Glucuronide [periplasm] | several | - | - | -
Glucuronate transport in via proton symport Ezetimibe Glucuronide, periplasmatic | Ezetimibe Glucuronide [periplasm] + proton [periplasm] → Ezetimibe Glucuronide [cytosol] + proton [cytosol] | several | - | - | -
beta-glucuronidase reaction product export Ezetimibe, periplasmatic | Ezetimibe [cytosol] → Ezetimibe [periplasm] | several | - | - | -
Ezetimibe diffusion extracellular to periplasm | Ezetimibe [extracellular space] ⇌ Ezetimibe [periplasm] | several | - | - | -
formaldehyde diffusion extracellular to periplasm | formaldehyde [extracellular space] ⇌ formaldehyde [periplasm] | several | - | - | -
Free Diffusion, periplasmatic | formaldehyde [periplasm] ⇌ formaldehyde [cytosol] | several | - | - | -
5-Fluorocytosine diffusion extracellular to periplasm | 5-Fluorocytosine [extracellular space] ⇌ 5-Fluorocytosine [periplasm] | several | - | - | -
5-fluorocytosine transport via Faciliated Diffusion, periplasmatic | 5-Fluorocytosine [periplasm] ⇌ 5-Fluorocytosine [cytosol] | several | - | - | -
Fe2+ diffusion extracellular to periplasm | Fe2+ [extracellular space] ⇌ Fe2+ [periplasm] | several | - | - | -
iron (II) transport via ABC system, periplasmatic | ATP [cytosol] + Fe2+ [periplasm] + Water [cytosol] → ADP [cytosol] + Fe2+ [cytosol] + proton [cytosol] + hydrogenphosphate [cytosol] | several | - | - | -
Fe3+ diffusion extracellular to periplasm | Fe3+ [extracellular space] ⇌ Fe3+ [periplasm] | several | - | - | -
iron (III) transport via ABC system, periplasmatic | ATP [cytosol] + Fe3+ [periplasm] + Water [cytosol] → ADP [cytosol] + Fe3+ [cytosol] + proton [cytosol] + hydrogenphosphate [cytosol] | several | 3.6.3.30 | - | -
iron III transport, periplasmatic | Fe3+ [periplasm] → Fe3+ [cytosol] | several | - | - | -
Ferrichrome diffusion extracellular to periplasm | Ferrichrome [extracellular space] ⇌ Ferrichrome [periplasm] | several | - | - | -
Ferrichrome transport via ABC module, periplasmatic | ATP [cytosol] + Ferrichrome [periplasm] + Water [cytosol] → ADP [cytosol] + Ferrichrome [cytosol] + proton [cytosol] + hydrogenphosphate [cytosol] | several | 3.6.3.34 | - | -
Folate secretion, periplasmatic | Folate [cytosol] → Folate [periplasm] | several | - | - | -
Folate diffusion extracellular to periplasm | Folate [extracellular space] ⇌ Folate [periplasm] | several | - | - | -
Formate diffusion extracellular to periplasm | Formate [extracellular space] ⇌ Formate [periplasm] | several | - | - | -
formate transport in via proton symport, periplasmatic | Formate [periplasm] + proton [periplasm] ⇌ Formate [cytosol] + proton [cytosol] | several | - | - | -
D-Fructuronate diffusion extracellular to periplasm | D-Fructuronate [extracellular space] ⇌ D-Fructuronate [periplasm] | several | - | - | -
D-fructuronate transport via proton symport, reversible, periplasmatic | D-Fructuronate [periplasm] + proton [periplasm] ⇌ D-Fructuronate [cytosol] + proton [cytosol] | several | - | - | -
D-Fructose diffusion extracellular to periplasm | D-Fructose [extracellular space] ⇌ D-Fructose [periplasm] | several | - | - | -
D-fructose transport via PEP:Pyr PTS, periplasmatic | D-Fructose [periplasm] + Phosphoenolpyruvate [cytosol] → D-Fructose 1-phosphate [cytosol] + Pyruvate [cytosol] | several | - | - | -
L-Fucose 1-phosphate diffusion extracellular to periplasm | L-Fucose 1-phosphate [extracellular space] ⇌ L-Fucose 1-phosphate [periplasm] | several | - | - | -
Fucose 1-phosphate transport via phosphate antiport, periplasmatic | L-Fucose 1-phosphate [periplasm] + 2 hydrogenphosphate [cytosol] ⇌ L-Fucose 1-phosphate [cytosol] + 2 hydrogenphosphate [periplasm] | several | - | - | -
Fumarate diffusion extracellular to periplasm | Fumarate [extracellular space] ⇌ Fumarate [periplasm] | several | - | - | -
Fumarate transport via proton symport (2 H), periplasmatic | Fumarate [periplasm] + 2 proton [periplasm] → Fumarate [cytosol] + 2 proton [cytosol] | several | - | - | -
Fumarate transport via diffusion, periplasmatic | Fumarate [cytosol] ⇌ Fumarate [periplasm] | several | - | - | -
fumarate irreversible transport via symport, periplasmatic | Fumarate [periplasm] + proton [periplasm] → Fumarate [cytosol] + proton [cytosol] | several | - | - | -
fluvstatin-glucuronide diffusion extracellular to periplasm | fluvstatin-glucuronide [extracellular space] ⇌ fluvstatin-glucuronide [periplasm] | several | - | - | -
Glucuronate transport in via proton symport fluvstatin-glucuronide, periplasmatic | fluvstatin-glucuronide [periplasm] + proton [periplasm] → fluvstatin-glucuronide [cytosol] + proton [cytosol] | several | - | - | -
des-isopropyl-dihydro-fluvastatin-tetranor-glucuronide diffusion extracellular to periplasm | des-isopropyl-dihydro-fluvastatin-tetranor-glucuronide [extracellular space] ⇌ des-isopropyl-dihydro-fluvastatin-tetranor-glucuronide [periplasm] | several | - | - | -
Glucuronate transport in via proton symport des-isopropyl-dihydro-fluvastatin-tetranor-glucuronide, periplasmatic | des-isopropyl-dihydro-fluvastatin-tetranor-glucuronide [periplasm] + proton [periplasm] → des-isopropyl-dihydro-fluvastatin-tetranor-glucuronide [cytosol] + proton [cytosol] | several | - | - | -
beta-glucuronidase reaction product export des-isopropyl-dihydro-fluvastatin-tetranor, periplasmatic | des-isopropyl-dihydro-fluvastatin-tetranor [cytosol] → des-isopropyl-dihydro-fluvastatin-tetranor [periplasm] | several | - | - | -
des-isopropyl-dihydro-fluvastatin-tetranor diffusion extracellular to periplasm | des-isopropyl-dihydro-fluvastatin-tetranor [extracellular space] ⇌ des-isopropyl-dihydro-fluvastatin-tetranor [periplasm] | several | - | - | -
beta-glucuronidase reaction product export fluvastatin, periplasmatic | fluvastatin [cytosol] → fluvastatin [periplasm] | several | - | - | -
fluvastatin diffusion extracellular to periplasm | fluvastatin [extracellular space] ⇌ fluvastatin [periplasm] | several | - | - | -
D-Glucose 6-phosphate diffusion extracellular to periplasm | D-Glucose 6-phosphate [extracellular space] ⇌ D-Glucose 6-phosphate [periplasm] | several | - | - | -
Glucose-6-phosphate transport via phosphate antiport, periplasmatic | D-Glucose 6-phosphate [periplasm] + 2 hydrogenphosphate [cytosol] → D-Glucose 6-phosphate [cytosol] + 2 hydrogenphosphate [periplasm] | several | - | - | -
D-Galactonate diffusion extracellular to periplasm | D-Galactonate [extracellular space] ⇌ D-Galactonate [periplasm] | several | - | - | -
D-galactonate transport via proton symport, reversible, periplasmatic | D-Galactonate [periplasm] + proton [periplasm] ⇌ D-Galactonate [cytosol] + proton [cytosol] | several | - | - | -
D-Galactarate diffusion extracellular to periplasm | D-Galactarate [extracellular space] ⇌ D-Galactarate [periplasm] | several | - | - | -
galactarate transport in via proton symport, periplasmatic | D-Galactarate [periplasm] + proton [periplasm] ⇌ D-Galactarate [cytosol] + proton [cytosol] | several | - | - | -
galactitol diffusion extracellular to periplasm | galactitol [extracellular space] ⇌ galactitol [periplasm] | several | - | - | -
Galactitol transport via PEP:Pyr PTS, periplasmatic | galactitol [periplasm] + Phosphoenolpyruvate [cytosol] → Galactitol 1-phosphate [cytosol] + Pyruvate [cytosol] | several | - | - | -
galacturonate transport in via proton symport, periplasmatic | D-Galacturonate [cytosol] + proton [cytosol] ⇌ D-Galacturonate [periplasm] + proton [periplasm] | several | - | - | -
D-Galacturonate diffusion extracellular to periplasm | D-Galacturonate [extracellular space] ⇌ D-Galacturonate [periplasm] | several | - | - | -
D-Galactose diffusion extracellular to periplasm | D-Galactose [extracellular space] ⇌ D-Galactose [periplasm] | several | - | - | -
D-galactose transport via ABC system, periplasmatic | ATP [cytosol] + D-Galactose [periplasm] + Water [cytosol] → ADP [cytosol] + D-Galactose [cytosol] + proton [cytosol] + hydrogenphosphate [cytosol] | several | 3.6.3.17 | - | -
Galactose Transport (Uniport), periplasmatic | D-Galactose [periplasm] ⇌ D-Galactose [cytosol] | several | - | - | -
D-Galactose Transport via Proton Symport, periplasmatic | D-Galactose [periplasm] + 2 proton [periplasm] → D-Galactose [cytosol] + 2 proton [cytosol] | several | - | - | -
D-Glucosamine diffusion extracellular to periplasm | D-Glucosamine [extracellular space] ⇌ D-Glucosamine [periplasm] | several | - | - | -
D-glucosamine transport via PEP:Pyr PTS, periplasmatic | D-Glucosamine [periplasm] + Phosphoenolpyruvate [cytosol] → D-Glucosamine 6-phosphate [cytosol] + Pyruvate [cytosol] | several | - | - | -
gamma-butyrobetaine transport, periplasmatic | gamma-butyrobetaine [cytosol] → gamma-butyrobetaine [periplasm] | several | - | - | -
Glycocholate diffusion extracellular to periplasm | glycocholate [extracellular space] ⇌ glycocholate [periplasm] | several | - | - | -
glucuronide-conjugate of 3-methoxy-acetaminophen diffusion extracellular to periplasm | glucuronide-conjugate of 3-methoxy-acetaminophen [extracellular space] ⇌ glucuronide-conjugate of 3-methoxy-acetaminophen [periplasm] | several | - | - | -
Glucuronate transport in via proton symport glucuronide-conjugate of 3-methoxy-acetaminophen, periplasmatic | glucuronide-conjugate of 3-methoxy-acetaminophen [periplasm] + proton [periplasm] → glucuronide-conjugate of 3-methoxy-acetaminophen [cytosol] + proton [cytosol] | several | - | - | -
D-gluconate diffusion extracellular to periplasm | D-gluconate [extracellular space] ⇌ D-gluconate [periplasm] | several | - | - | -
D-gluconate transport via proton symport, reversible, periplasmatic | D-gluconate [periplasm] + proton [periplasm] ⇌ D-gluconate [cytosol] + proton [cytosol] | several | - | - | -
D-glucarate(2-) diffusion extracellular to periplasm | D-glucarate(2-) [extracellular space] ⇌ D-glucarate(2-) [periplasm] | several | - | - | -
glucarate transport in via proton symport, periplasmatic | D-glucarate(2-) [periplasm] + proton [periplasm] ⇌ D-glucarate(2-) [cytosol] + proton [cytosol] | several | - | - | -
D-glucuronate diffusion extracellular to periplasm | D-glucuronate [extracellular space] ⇌ D-glucuronate [periplasm] | several | - | - | -
glucuronate transport in via proton symport, periplasmatic | D-glucuronate [periplasm] + proton [periplasm] ⇌ D-glucuronate [cytosol] + proton [cytosol] | several | - | - | -
D-glucose diffusion extracellular to periplasm | D-glucose [extracellular space] ⇌ D-glucose [periplasm] | several | - | - | -
D-glucose transport via ABC system, periplasmatic | ATP [cytosol] + D-glucose [periplasm] + Water [cytosol] → ADP [cytosol] + D-glucose [cytosol] + proton [cytosol] + hydrogenphosphate [cytosol] | several | 3.6.3.17 | - | -
D-glucose transport via PEP:Pyr PTS, periplasmatic | D-glucose [periplasm] + Phosphoenolpyruvate [cytosol] → D-Glucose 6-phosphate [cytosol] + Pyruvate [cytosol] | several | - | - | -
L-glutamine diffusion extracellular to periplasm | L-glutamine [extracellular space] ⇌ L-glutamine [periplasm] | several | - | - | -
L-glutamine transport via ABC system, periplasmatic | ATP [cytosol] + L-glutamine [periplasm] + Water [cytosol] → ADP [cytosol] + L-glutamine [cytosol] + proton [cytosol] + hydrogenphosphate [cytosol] | several | 3.6.3.21 | - | -
L-glutamine reversible transport via proton symport, periplasmatic | L-glutamine [periplasm] + proton [periplasm] ⇌ L-glutamine [cytosol] + proton [cytosol] | several | - | - | -
Galantamine Glucuronide diffusion extracellular to periplasm | Galantamine Glucuronide [extracellular space] ⇌ Galantamine Glucuronide [periplasm] | several | - | - | -
Glucuronate transport in via proton symport Galantamine Glucuronide, periplasmatic | Galantamine Glucuronide [periplasm] + proton [periplasm] → Galantamine Glucuronide [cytosol] + proton [cytosol] | several | - | - | -
beta-glucuronidase reaction product export Galantamine, periplasmatic | Galantamine [cytosol] → Galantamine [periplasm] | several | - | - | -
Galantamine diffusion extracellular to periplasm | Galantamine [extracellular space] ⇌ Galantamine [periplasm] | several | - | - | -
L-glutamate diffusion extracellular to periplasm | L-glutamate [extracellular space] ⇌ L-glutamate [periplasm] | several | - | - | -
L-glutamate transport via ABC system, periplasmatic | ATP [cytosol] + L-glutamate [periplasm] + Water [cytosol] → ADP [cytosol] + L-glutamate [cytosol] + proton [cytosol] + hydrogenphosphate [cytosol] | several | 3.6.3.21 | - | -
L-glutamate transport in via proton symport, periplasmatic | L-glutamate [periplasm] + proton [periplasm] → L-glutamate [cytosol] + proton [cytosol] | several | - | - | -
Major Facilitator (Mfs) Tcdb:2.A.18.6.3, periplasmatic | L-glutamate [periplasm] + Sodium [periplasm] → L-glutamate [cytosol] + Sodium [cytosol] | several | - | - | -
Glycyl-L-asparagine diffusion extracellular to periplasm | Glycyl-L-asparagine [extracellular space] ⇌ Glycyl-L-asparagine [periplasm] | several | - | - | -
Glycyl-L-asparagine transport via ABC system, periplasmatic | ATP [cytosol] + Glycyl-L-asparagine [periplasm] + Water [cytosol] → ADP [cytosol] + Glycyl-L-asparagine [cytosol] + proton [cytosol] + hydrogenphosphate [cytosol] | several | - | - | -
Glycyl-L-aspartate diffusion extracellular to periplasm | Glycyl-L-aspartate [extracellular space] ⇌ Glycyl-L-aspartate [periplasm] | several | - | - | -
Glycyl-L-aspartate transport via ABC system, periplasmatic | ATP [cytosol] + Glycyl-L-aspartate [periplasm] + Water [cytosol] → ADP [cytosol] + Glycyl-L-aspartate [cytosol] + proton [cytosol] + hydrogenphosphate [cytosol] | several | - | - | -
glycine betaine diffusion extracellular to periplasm | glycine betaine [extracellular space] ⇌ glycine betaine [periplasm] | several | - | - | -